Dioxin degradation in Bifidobacterium bifidum (strain S17)
Subsystem of Path2Models BMID000000140442, a genome-scale metabolic model of Bifidobacterium bifidum (strain S17). It holds 2 reactions and 2 genes.
The model assigns no subsystems; reactions are grouped by the KEGG pathway of their KEGG reaction, so a group may be only a fragment of its pathway. Arrows are two-way because the pipeline did not curate directions.

- H(+) + NADH(2-) + acetyl-CoA(4-) <=> CoA + acetaldehyde + NAD(+) in the intracellular. acetaldehyde:NAD+ oxidoreductase (CoA-acetylating) (EC 1.2.1.10), encoded by BBIF_1509 or MetaCyc_GH1R_1361_MONOMER. KEGG R00228.
- H(+) + (3E)-2-oxohex-3-enedioate <=> CO(2) + 2-Hydroxy-2,4-pentadienoate in the intracellular. 4-Oxalocrotonate carboxy-lyase (EC 4.1.1.77), no gene assigned. KEGG R02602.